One subsystem of AGORA2 Streptococcus agalactiae GB00112, a genome-scale metabolic model of Streptococcus agalactiae GB00112, version 2.01: 9 reactions and 12 genes.

1. D-Glyceraldehyde 3-phosphate phosphatase
   L-arginine + Glyceraldehyde 3-phosphate <=> H+ + L-N2-(2-Carboxyethyl)arginine + phosphate  (cytosol)
   Genes: WP_001226243.1 or WP_000357880.1 or GB112_RS117370 or GB112_RS117475

2. Carboxylic Acid Dissociation, EC 4.2.1.1
   CO2 + H2O <=> H+ + Bicarbonate  (cytosol)
   Genes: GB112_RS117285 or (WP_000214741.1 or WP_000683377.1)

3. S-Adenosyl-L-Methionine:tRNA Guanine N7-Methyltransferase;, EC 2.1.1.33
   tRNA-Containing-N7-Methylguanine + S-Adenosyl-L-homocysteine + H+ <=> tRNA-Guanine + S-Adenosyl-L-methionine  (cytosol)
   Genes: WP_000835391.1

4. alcohol:NAD+ oxidoreductase
   2-Hydroxymethylnaphthalene + NAD+ <=> 2-Naphthaldehyde + H+ + NADH  (cytosol)
   Genes: QOR44_RS07990 or GB112_RS112630 or GB112_RS112635

5. alcohol:NAD+ oxidoreductase
   1-Hydroxymethylnaphthalene + NAD+ <=> 1-Naphthaldehyde + H+ + NADH  (cytosol)
   Genes: QOR44_RS07990 or GB112_RS112635 or GB112_RS112630

6. primary_alcohol:NAD+ oxidoreductase
   Primary alcohol + NAD+ <=> Aldehyde + H+ + NADH  (cytosol)
   Genes: GB112_RS112630 or GB112_RS112635 or QOR44_RS07990

7. Secondary_alcohol:NAD+ oxidoreductase
   Secondary alcohol + NAD+ <=> H+ + Ketone + NADH  (cytosol)
   Genes: QOR44_RS07990 or GB112_RS112630 or GB112_RS112635

8. CTP:D-Tagatose 6-Phosphate 1-Phosphotransferase
   D-tagatofuranose 6-phosphate(2-) + CTP <=> D-tagatofuranose 1,6-bisphosphate(4-) + CDP + H+  (cytosol)
   Genes: GB112_RS118450

9. ITP:D-Tagatose 6-Phosphate 1-Phosphotransferase
   D-tagatofuranose 6-phosphate(2-) + ITP(3-) <=> D-tagatofuranose 1,6-bisphosphate(4-) + H+ + IDP(3-)  (cytosol)
   Genes: GB112_RS118450

Subsystem: Miscellaneous